One subsystem of AGORA2 Staphylococcus aureus M0628, a genome-scale metabolic model of Staphylococcus aureus M0628, version 2.01: 5 reactions and 6 genes.

1. acetolactate decarboxylase, EC 4.1.1.5
   (S)-2-Acetolactate + H+ → (R)-Acetoin + CO2  (cytosol)
   Genes: U5C_RS12430 or U5C_RS14350

2. acetoin dehydrogenase complex, EC 2.3.1.190
   (R)-Acetoin + CoA + NAD+ ⇌ Acetaldehyde + Acetyl-CoA + H+ + NADH  (cytosol)

3. R R butanediol dehydrogenase, EC 1.1.1.4
   R R 2 3 Butanediol + NAD+ ⇌ (R)-Acetoin + H+ + NADH  (cytosol)
   Genes: U5C_RS15465 or U5C_RS17655

4. acyl-CoA dehydrogenase (butanoyl-CoA), EC 1.3.8.1
   crotonoyl-CoA(4-) + H+ + NADH ⇌ Butanoyl-CoA + NAD+  (cytosol)
   Genes: U5C_RS12800 or U5C_RS15705

5. acyl-CoA dehydrogenase (hexanoyl-CoA), EC 1.3.8.1
   H+ + trans-Hex-2-enoyl-CoA + NADH ⇌ Hexanoyl-CoA (n-C6:0CoA) + NAD+  (cytosol)
   Genes: U5C_RS12800 or U5C_RS15705

Genes: U5C_RS12430, U5C_RS14350, U5C_RS12800, U5C_RS15705, U5C_RS15465, U5C_RS17655

Subsystem: Butanoate metabolism